One subsystem of Lactobacillus delbrueckii subsp. lactis CRL581 (Tjmoutinho/Lactobacillus), a genome-scale metabolic model of Lactobacillus delbrueckii subsp. lactis CRL581: 10 reactions and 5 genes.
The model file names no subsystems; reactions are grouped by the subsystem or pathway that their identifiers have in BiGG, VMH, KEGG or MetaCyc, so a group may be only a fragment of its pathway.

1. ATP:pantothenate 4'-phosphotransferase, EC 2.7.1.33
   ATP + PAN <=> ADP + H+ + 4-phosphopantothenate  (cytosol)
   Genes: 1269760_._3_._peg_._1713 or 1269760_._3_._peg_._1713

2. (R)-4'-Phosphopantothenate:L-cysteine ligase, EC 6.3.2.5
   CTP + L-Cysteine + 4-phosphopantothenate => PPi + CMP + 2 H+ + (R)-4'-Phosphopantothenoyl-L-cysteine  (cytosol)
   Genes: 1269760_._3_._peg_._838

3. ATP:pantothenate 4'-phosphotransferase, EC 2.7.1.33
   ATP + N-Pantothenoylcysteine <=> ADP + H+ + (R)-4'-Phosphopantothenoyl-L-cysteine  (cytosol)
   Genes: 1269760_._3_._peg_._1713

4. N-[(R)-4'-Phosphopantothenoyl]-L-cysteine carboxy-lyase, EC 4.1.1.36
   H+ + (R)-4'-Phosphopantothenoyl-L-cysteine => CO2 + Phosphopantetheine  (cytosol)
   Genes: 1269760_._3_._peg_._838 and 1269760_._3_._peg_._838

5. ATP:pantetheine-4'-phosphate adenylyltransferase, EC 2.7.7.3
   ATP + Phosphopantetheine <=> PPi + Dephospho-CoA  (cytosol)
   Genes: 1269760_._3_._peg_._872

6. ATP:dephospho-CoA 3'-phosphotransferase, EC 2.7.1.24
   ATP + Dephospho-CoA => ADP + CoA + H+  (cytosol)
   Genes: 1269760_._3_._peg_._1798

7. ATP:pantothenate 4'-phosphotransferase, EC 2.7.1.33, 2.7.1.34
   ATP + Pantetheine <=> ADP + H+ + Phosphopantetheine  (cytosol)
   Genes: 1269760_._3_._peg_._1713

8. (R)-4'-Phosphopantothenate:L-cysteine ligase, EC 6.3.2.5, 6.3.2.51
   ATP + L-Cysteine + 4-phosphopantothenate => PPi + AMP + 2 H+ + (R)-4'-Phosphopantothenoyl-L-cysteine  (cytosol)
   Genes: 1269760_._3_._peg_._838

9. 5,10-Methylenetetrahydrofolate:3-methyl-2-oxobutanoate hydroxymethyltransferase, EC 2.1.2.11
   H2O + 3-Methyl-2-oxobutanoate + 5-10-Methylenetetrahydrofolate <=> Tetrahydrofolate + 2-Dehydropantoate  (cytosol)
   Genes: 1269760_._3_._peg_._1072

10. CoA:apo-[acyl-carrier-protein] pantetheinephosphotransferase, EC 2.7.8.-, 2.7.8.7
   CoA + apo-ACP => Adenosine 3-5-bisphosphate + ACP  (cytosol)

Genes: 1269760_._3_._peg_._838, 1269760_._3_._peg_._1798, 1269760_._3_._peg_._872, 1269760_._3_._peg_._1713, 1269760_._3_._peg_._1072

Subsystem: Pantothenate and CoA biosynthesis